Pathway: Metabolic pathways - Ralstonia solanacearum CFBP2957 (part 7 of 8)
KEGG pathway rsc01100
Organism: Ralstonia solanacearum CFBP2957 (Prokaryotes > Bacteria > Betaproteobacteria > Ralstonia)
Derived from the reference map by orthology, which does not show that the pathway is active here.

Further reactions
  Tetrahydrobiopterin <=> 4a-Hydroxytetrahydrobiopterin. L-Phenylalanine + Tetrahydrobiopterin + Oxygen <=> L-Tyrosine + 4a-Hydroxytetrahydrobiopterin (R07211, EC 1.14.16.1). Catalysed by phenylalanine-4-hydroxylase: phhA.
  4a-Hydroxytetrahydrobiopterin <=> Dihydrobiopterin. 4a-Hydroxytetrahydrobiopterin <=> Dihydrobiopterin + H2O (R04734, EC 4.2.1.96). Catalysed by 4a-hydroxytetrahydrobiopterin dehydratase: phhB (RCFBP_10109).
  Tetrahydrobiopterin <=> 7,8-Dihydrobiopterin. Tetrahydrobiopterin + NADP+ <=> 7,8-Dihydrobiopterin + NADPH + H+ (R11765, EC 1.5.1.3). Catalysed by dihydrofolate reductase: folA.
  O-Acetyl-L-serine <=> S-Sulfo-L-cysteine. O-Acetyl-L-serine + Thiosulfate <=> S-Sulfo-L-cysteine + Acetate (R03132, EC 2.5.1.144). Catalysed by S-sulfo-L-cysteine synthase (O-acetyl-L-serine-dependent): cysM (RCFBP_20564).
  Reduced FMN <=> Prenylated FMNH2. Dimethylallyl phosphate + Reduced FMN <=> Prenylated FMNH2 + Orthophosphate (R11225, EC 2.5.1.129). Catalysed by flavin prenyltransferase: ubiX.
  S-(Hydroxymethyl)glutathione <=> S-Formylglutathione. S-(Hydroxymethyl)glutathione + NAD+ <=> S-Formylglutathione + NADH + H+ (R06983, EC 1.1.1.284). Catalysed by S-(hydroxymethyl)glutathione dehydrogenase / alcohol dehydrogenase: adhI.
  S-Formylglutathione <=> Formate. S-Formylglutathione + H2O <=> Formate + Glutathione (R00527, EC 3.1.2.12). Catalysed by S-formylglutathione hydrolase: ESD (RCFBP_20868).
  Molybdoenzyme molybdenum cofactor <=> Guanylyl molybdenum cofactor. Molybdoenzyme molybdenum cofactor + GTP <=> Guanylyl molybdenum cofactor + Diphosphate (R11581, EC 2.7.7.77). Catalysed by molybdenum cofactor guanylyltransferase: mobA (RCFBP_20442).
  5-Oxoproline <=> L-Glutamate. ATP + 5-Oxoproline + 2 H2O <=> ADP + Orthophosphate + L-Glutamate (R00251, EC 3.5.2.9). Catalysed by 5-oxoprolinase (ATP-hydrolysing) subunit A: RCFBP_11226; 5-oxoprolinase (ATP-hydrolysing) subunit B: RCFBP_11224; 5-oxoprolinase (ATP-hydrolysing) subunit C: RCFBP_11225.
  Propanoate <=> Propanoyl-CoA. ATP + Propanoate + CoA <=> AMP + Diphosphate + Propanoyl-CoA (R00925, EC 6.2.1.1, 6.2.1.17). Catalysed by acetyl-CoA synthetase: acsA; propionyl-CoA synthetase: prpE (RCFBP_11496).
  Propanoate <=> Propanoyl-CoA. Acetyl-CoA + Propanoate <=> Acetate + Propanoyl-CoA (R00928, EC 2.8.3.1). Catalysed by propionate CoA-transferase: putative CoA TRANSFERASE.
  myo-Inositol 4-phosphate <=> myo-Inositol. myo-Inositol 4-phosphate + H2O <=> myo-Inositol + Orthophosphate (R01186, EC 3.1.3.25). Catalysed by myo-inositol-1(or 4)-monophosphatase: suhB.
  4-Aminobutyraldehyde <=> 4-Aminobutanoate. 4-Aminobutyraldehyde + NADP+ + H2O <=> 4-Aminobutanoate + NADPH + H+ (R01986, EC 1.2.1.3). Catalysed by aldehyde dehydrogenase (NAD+): RCFBP_11081, RCFBP_11892.
  4-Aminobutyraldehyde <=> 4-Aminobutanoate. 4-Aminobutyraldehyde + NAD+ + H2O <=> 4-Aminobutanoate + NADH + H+ (R02549, EC 1.2.1.3). Catalysed by aldehyde dehydrogenase (NAD+): RCFBP_11081, RCFBP_11892.
  5-Hydroxy-N-formylkynurenine <=> 5-Hydroxykynurenine. 5-Hydroxy-N-formylkynurenine + H2O <=> 5-Hydroxykynurenine + Formate (R04911, EC 3.5.1.9). Catalysed by arylformamidase: RCFBP_20655.
  3,4-Dihydroxymandelaldehyde <=> 3,4-Dihydroxyphenylethyleneglycol. 3,4-Dihydroxyphenylethyleneglycol + NAD+ <=> 3,4-Dihydroxymandelaldehyde + NADH + H+ (R04880, EC 1.1.1.1). Catalysed by S-(hydroxymethyl)glutathione dehydrogenase / alcohol dehydrogenase: adhI; alcohol dehydrogenase, propanol-preferring: adhA, RCFBP_11485.
  Creatinine <=> N-Methylhydantoin. Creatinine + H2O <=> N-Methylhydantoin + Ammonia (R02922, EC 3.5.4.21). Catalysed by cytosine/creatinine deaminase: codA.
  L-Glutamate 5-semialdehyde <=> L-Glutamate. L-Glutamate 5-semialdehyde + NAD+ + H2O <=> L-Glutamate + NADH + H+ (R00245, EC 1.2.1.88). Catalysed by RHH-type transcriptional regulator, proline utilization regulon repressor / proline dehydrogenase / delta 1-pyrroline-5-carboxylate dehydrogenase: putA.
  sn-Glycerol 3-phosphate <=> Glycerone phosphate. sn-Glycerol 3-phosphate + NAD+ <=> Glycerone phosphate + NADH + H+ (R00842, EC 1.1.1.94). Catalysed by glycerol-3-phosphate dehydrogenase (NAD(P)+): gpsA (RCFBP_21130).
  sn-Glycerol 3-phosphate <=> Glycerone phosphate. sn-Glycerol 3-phosphate + NADP+ <=> Glycerone phosphate + NADPH + H+ (R00844, EC 1.1.1.94). Catalysed by glycerol-3-phosphate dehydrogenase (NAD(P)+): gpsA.
  sn-Glycerol 3-phosphate <=> Glycerol. ATP + Glycerol <=> ADP + sn-Glycerol 3-phosphate (R00847, EC 2.7.1.30). Catalysed by glycerol kinase: glpK (RCFBP_10393).
  sn-Glycerol 3-phosphate <=> Glycerone phosphate. sn-Glycerol 3-phosphate + FAD <=> Glycerone phosphate + FADH2 (R00848, EC 1.1.5.3). Catalysed by glycerol-3-phosphate dehydrogenase: glpD (RCFBP_10400).
  sn-Glycerol 3-phosphate <=> 1-Acyl-sn-glycerol 3-phosphate. Acyl phosphate + sn-Glycerol 3-phosphate <=> 1-Acyl-sn-glycerol 3-phosphate + Orthophosphate (R12241, EC 2.3.1.275). Catalysed by acyl phosphate:glycerol-3-phosphate acyltransferase: plsY (RCFBP_10850).
  1,2-Diacyl-sn-glycerol <=> Phosphatidate. ATP + 1,2-Diacyl-sn-glycerol <=> ADP + Phosphatidate (R02240, EC 2.7.1.107). Catalysed by diacylglycerol kinase (ATP): dgkA (RCFBP_11304).
  Ethanolamine <=> Acetaldehyde. Ethanolamine <=> Acetaldehyde + Ammonia (R00749, EC 4.3.1.7). Catalysed by ethanolamine ammonia-lyase large subunit: eutB (RCFBP_10310); ethanolamine ammonia-lyase small subunit: eutC (RCFBP_10311).
  CDP-diacylglycerol <=> Phosphatidylglycerophosphate. CDP-diacylglycerol + sn-Glycerol 3-phosphate <=> CMP + Phosphatidylglycerophosphate (R01801, EC 2.7.8.5). Catalysed by CDP-diacylglycerol---glycerol-3-phosphate 3-phosphatidyltransferase: pgsA (RCFBP_20405).
  Phosphatidylglycerophosphate <=> Phosphatidylglycerol. Phosphatidylglycerophosphate + H2O <=> Phosphatidylglycerol + Orthophosphate (R02029, EC 3.1.3.27). Catalysed by phosphatidylglycerophosphatase A: pgpA (RCFBP_10691).
  Cardiolipin <=> Phosphatidylglycerol. 2 Phosphatidylglycerol <=> Cardiolipin + Glycerol (R07390, EC 2.7.8.-). Catalysed by cardiolipin synthase A/B: putative cardiolipin synthase (RCFBP_21014).
  D-Glucose 6-phosphate <=> D-Fructose 6-phosphate (R00771, EC 5.3.1.9). Catalysed by glucose-6-phosphate isomerase: pgi.
  Glutathione <=> Cys-Gly. Glutathione + H2O <=> Cys-Gly + L-Glutamate (R00494, EC 3.4.19.13). Catalysed by gamma-glutamyltranspeptidase / glutathione hydrolase: ggt (RCFBP_10535), RCFBP_10899.
  Cys-Gly <=> Glycine + L-Cysteine. Cys-Gly + H2O <=> L-Cysteine + Glycine (R00899, EC 3.4.11.1, 3.4.11.2). Catalysed by leucyl aminopeptidase: pepA (RCFBP_11011); aminopeptidase N: pepN (RCFBP_11269).
  Glutathione <=> (5-L-Glutamyl)-L-amino acid. Glutathione + L-Amino acid <=> Cys-Gly + (5-L-Glutamyl)-L-amino acid (R01262, EC 2.3.2.2). Catalysed by gamma-glutamyltranspeptidase / glutathione hydrolase: ggt, RCFBP_10899.
  Glutathione <=> R-S-Glutathione. RX + Glutathione <=> Halide + R-S-Glutathione (R03522, EC 2.5.1.18). Catalysed by glutathione S-transferase: gst (RCFBP_10158), gstL (RCFBP_10378), RCFBP_10729, RCFBP_11372, RCFBP_11802, RCFBP_20494, gst (RCFBP_20598), RCFBP_20865, RCFBP_21358.
  R-S-Glutathione <=> R-S-Cysteinylglycine. R-S-Glutathione + H2O <=> R-S-Cysteinylglycine + L-Glutamate (R03916, EC 2.3.2.2). Catalysed by gamma-glutamyltranspeptidase / glutathione hydrolase: ggt, RCFBP_10899.
  R-S-Cysteinylglycine <=> S-Substituted L-cysteine. R-S-Cysteinylglycine + H2O <=> S-Substituted L-cysteine + Glycine (R04951, EC 3.4.11.1, 3.4.11.2). Catalysed by leucyl aminopeptidase: pepA; aminopeptidase N: pepN.
  Glutathione disulfide <=> Glutathione. 2 Glutathione + NADP+ <=> Glutathione disulfide + NADPH + H+ (R00115, EC 1.8.1.7). Catalysed by glutathione reductase (NADPH): gor (RCFBP_21433).
  Glutathione <=> 5-Oxoproline + Cys-Gly. Glutathione <=> Cys-Gly + 5-Oxoproline (R11861, EC 4.3.2.7). Catalysed by glutathione-specific gamma-glutamylcyclotransferase: RCFBP_20637.
  Glutathione disulfide <=> Glutathione. Hydrogen peroxide + 2 Glutathione <=> Glutathione disulfide + 2 H2O (R00274, EC 1.11.1.9). Catalysed by glutathione peroxidase: RCFBP_10774, RCFBP_21184.
  Glutathione disulfide <=> Glutathione. 2 Glutathione + ROOH <=> Glutathione disulfide + H2O + ROH (R12578, EC 1.11.1.27). Catalysed by glutaredoxin/glutathione-dependent peroxiredoxin: RCFBP_10622.
  Nitroalkane <=> Nitrite. Ethylnitronate + Oxygen + Reduced FMN <=> Acetaldehyde + Nitrite + FMN + H2O (R00025, EC 1.13.12.16). Catalysed by nitronate monooxygenase: conserved protein of unknown function (RCFBP_21238), RCFBP_21338.
  L-Asparagine <=> L-Aspartate. L-Asparagine + H2O <=> L-Aspartate + Ammonia (R00485, EC 3.5.1.1). Catalysed by L-asparaginase: ansB (RCFBP_20120); L-asparaginase / beta-aspartyl-peptidase: iaaA (RCFBP_20054).
  Nitrile <=> Ammonia. Nitrile + 2 H2O <=> Carboxylate + Ammonia (R00540, EC 3.5.5.1). Catalysed by nitrilase: RCFBP_11842.
  ITP <=> IMP. ITP + H2O <=> IMP + Diphosphate (R00720, EC 3.6.1.66). Catalysed by XTP/dITP diphosphohydrolase: rdgB.
  ITP <=> IDP. ATP + IDP <=> ADP + ITP (R00722, EC 2.7.4.6). Catalysed by nucleoside-diphosphate kinase: ndk.
  Ethanol <=> Acetaldehyde. Ethanol + NADP+ <=> Acetaldehyde + NADPH + H+ (R00746, EC 1.1.1.2). Catalysed by alcohol dehydrogenase (NADP+): RCFBP_11285, RCFBP_20799.
  Ethanol <=> Acetaldehyde. Ethanol + NAD+ <=> Acetaldehyde + NADH + H+ (R00754, EC 1.1.1.1). Catalysed by S-(hydroxymethyl)glutathione dehydrogenase / alcohol dehydrogenase: adhI; alcohol dehydrogenase, propanol-preferring: adhA, RCFBP_11485.
  D-Ribose <=> D-Ribose 5-phosphate. ATP + D-Ribose <=> ADP + D-Ribose 5-phosphate (R01051, EC 2.7.1.15). Catalysed by ribokinase: rbsK (RCFBP_20467).
  ADP-ribose <=> D-Ribose 5-phosphate. ADP-ribose + H2O <=> AMP + D-Ribose 5-phosphate (R01054, EC 3.6.1.13, 3.6.1.-). Catalysed by ADP-ribose diphosphatase: RCFBP_11341.
  O-Acetyl-L-homoserine <=> L-Homocysteine. O-Acetyl-L-homoserine + Hydrogen sulfide <=> L-Homocysteine + Acetate (R01287, EC 2.5.1.49). Catalysed by O-acetylhomoserine (thiol)-lyase: RCFBP_11558.
  Acyl-[acyl-carrier protein] <=> trans-2,3-Dehydroacyl-[acyl-carrier protein]. Acyl-[acyl-carrier protein] + NADP+ <=> trans-2,3-Dehydroacyl-[acyl-carrier protein] + NADPH + H+ (R01404, EC 1.3.1.10). Catalysed by enoyl-[acyl-carrier protein] reductase I: fabI.
  5-Methylcytosine <=> Thymine. 5-Methylcytosine + H2O <=> Thymine + Ammonia (R01411, EC 3.5.4.1). Catalysed by cytosine/creatinine deaminase: codA.
  Cob(I)alamin <=> Cobamide coenzyme. ATP + Cob(I)alamin <=> Triphosphate + Cobamide coenzyme (R01492, EC 2.5.1.17). Catalysed by cob(I)alamin adenosyltransferase: RCFBP_10784.
  Deoxycytidine <=> dCMP. dCMP + H2O <=> Deoxycytidine + Orthophosphate (R01664, EC 3.1.3.5, 3.1.3.89). Catalysed by 5'/3'-nucleotidase: surE; 5'-nucleotidase: RCFBP_20376.
  Pyridoxal <=> Pyridoxamine. Pyridoxamine + H2O + Oxygen <=> Pyridoxal + Ammonia + Hydrogen peroxide (R01710, EC 1.4.3.5). Catalysed by pyridoxamine 5'-phosphate oxidase: pdxH.
  Pyridoxal <=> Pyridoxine. Pyridoxine + Oxygen <=> Pyridoxal + Hydrogen peroxide (R01711, EC 1.4.3.5). Catalysed by pyridoxamine 5'-phosphate oxidase: pdxH.
  (R)-S-Lactoylglutathione <=> (R)-Lactate. (R)-S-Lactoylglutathione + H2O <=> Glutathione + (R)-Lactate (R01736, EC 3.1.2.6). Catalysed by hydroxyacylglutathione hydrolase: RCFBP_10212, gloB (RCFBP_11494).
  2-Keto-D-gluconic acid <=> D-Gluconic acid. D-Gluconic acid + NADP+ <=> 2-Keto-D-gluconic acid + NADPH + H+ (R01739, EC 1.1.1.215). Catalysed by glyoxylate/hydroxypyruvate/2-ketogluconate reductase: gyaR.
  O-Acetyl-L-homoserine <=> L-Homoserine. Acetyl-CoA + L-Homoserine <=> CoA + O-Acetyl-L-homoserine (R01776, EC 2.3.1.31). Catalysed by homoserine O-acetyltransferase/O-succinyltransferase: metX.
  O-Acetyl-L-homoserine <=> L-Homocysteine. O-Acetyl-L-homoserine + Thiosulfate + Thioredoxin + H+ <=> L-Homocysteine + Sulfite + Thioredoxin disulfide + Acetate (R02026). Catalysed by O-acetylhomoserine (thiol)-lyase: RCFBP_11558.
  Imidazole-4-acetaldehyde <=> Imidazole-4-acetate. Imidazole-4-acetaldehyde + NAD+ + H2O <=> Imidazole-4-acetate + NADH + H+ (R04065, EC 1.2.1.3). Catalysed by aldehyde dehydrogenase (NAD+): RCFBP_11081, RCFBP_11892.
  Nicotinamide-beta-riboside <=> Nicotinamide D-ribonucleotide. Nicotinamide D-ribonucleotide + H2O <=> Nicotinamide-beta-riboside + Orthophosphate (R02323, EC 3.1.3.5). Catalysed by 5'/3'-nucleotidase: surE.
  Nicotinamide D-ribonucleotide <=> NAD+. ATP + Nicotinamide D-ribonucleotide <=> Diphosphate + NAD+ (R00137, EC 2.7.7.18). Catalysed by nicotinate-nucleotide adenylyltransferase: nadD.
  Nicotinamide D-ribonucleotide <=> Nicotinate D-ribonucleotide. Nicotinamide D-ribonucleotide + H2O <=> Nicotinate D-ribonucleotide + Ammonia (R02322, EC 3.5.1.42). Catalysed by nicotinamide-nucleotide amidase: RCFBP_10690.
  Deoxyuridine <=> dUMP. dUMP + H2O <=> Deoxyuridine + Orthophosphate (R02102, EC 3.1.3.5, 3.1.3.89). Catalysed by 5'/3'-nucleotidase: surE; 5'-nucleotidase: RCFBP_20376.
  (R)-Lactaldehyde <=> Methylglyoxal. (R)-Lactaldehyde + NAD+ <=> Methylglyoxal + NADH + H+ (R02527, EC 1.1.1.79). Catalysed by glyoxylate/hydroxypyruvate reductase: RCFBP_21231.
  (R)-S-Lactoylglutathione <=> Methylglyoxal. (R)-S-Lactoylglutathione <=> Glutathione + Methylglyoxal (R02530, EC 4.4.1.5). Catalysed by lactoylglutathione lyase: gloA (RCFBP_20961).
  beta-D-Fructose 6-phosphate <=> alpha-D-Glucose 6-phosphate. alpha-D-Glucose 6-phosphate <=> beta-D-Fructose 6-phosphate (R02740, EC 5.3.1.9). Catalysed by glucose-6-phosphate isomerase: pgi.
  2-Deoxy-D-ribose 5-phosphate <=> Deoxyribose. 2-Deoxy-D-ribose 5-phosphate + ADP <=> Deoxyribose + ATP (R02750, EC 2.7.1.15). Catalysed by ribokinase: rbsK.
  3-Oxoacyl-[acyl-carrier protein] <=> (3R)-3-Hydroxyacyl-[acyl-carrier protein]. (3R)-3-Hydroxyacyl-[acyl-carrier protein] + NADP+ <=> 3-Oxoacyl-[acyl-carrier protein] + NADPH + H+ (R02767, EC 1.1.1.100). Catalysed by 3-oxoacyl-[acyl-carrier protein] reductase: RCFBP_11080, fabG.
  (3R)-3-Hydroxyacyl-[acyl-carrier protein] <=> trans-2,3-Dehydroacyl-[acyl-carrier protein]. (3R)-3-Hydroxyacyl-[acyl-carrier protein] <=> trans-2,3-Dehydroacyl-[acyl-carrier protein] + H2O (R10208, EC 4.2.1.59). Catalysed by 3-hydroxyacyl-[acyl-carrier-protein] dehydratase: fabZ.
  UDP-N-acetylmuramoyl-L-alanine <=> UDP-N-acetylmuramoyl-L-alanyl-D-glutamate. ATP + UDP-N-acetylmuramoyl-L-alanine + D-Glutamate <=> ADP + Orthophosphate + UDP-N-acetylmuramoyl-L-alanyl-D-glutamate (R02783, EC 6.3.2.9). Catalysed by UDP-N-acetylmuramoylalanine--D-glutamate ligase: murD (RCFBP_10614).
  UDP-N-acetylmuramoyl-L-alanyl-gamma-D-glutamyl-L-lysine <=> UDPMurNAc(oyl-L-Ala-D-gamma-Glu-L-Lys-D-Ala-D-Ala). ATP + UDP-N-acetylmuramoyl-L-alanyl-gamma-D-glutamyl-L-lysine + D-Alanyl-D-alanine <=> ADP + Orthophosphate + UDPMurNAc(oyl-L-Ala-D-gamma-Glu-L-Lys-D-Ala-D-Ala) (R04573, EC 6.3.2.10). Catalysed by UDP-N-acetylmuramoyl-tripeptide--D-alanyl-D-alanine ligase: murF.
  UDPMurNAc(oyl-L-Ala-D-gamma-Glu-L-Lys-D-Ala-D-Ala) <=> MurAc(oyl-L-Ala-D-gamma-Glu-L-Lys-D-Ala-D-Ala)-diphospho-undecaprenol. UDPMurNAc(oyl-L-Ala-D-gamma-Glu-L-Lys-D-Ala-D-Ala) + di-trans,poly-cis-Undecaprenyl phosphate <=> UMP + MurAc(oyl-L-Ala-D-gamma-Glu-L-Lys-D-Ala-D-Ala)-diphospho-undecaprenol (R05629, EC 2.7.8.13). Catalysed by phospho-N-acetylmuramoyl-pentapeptide-transferase: mraY.
  MurAc(oyl-L-Ala-D-gamma-Glu-L-Lys-D-Ala-D-Ala)-diphospho-undecaprenol <=> Undecaprenyl-diphospho-N-acetylmuramoyl-(N-acetylglucosamine)-L-alanyl-gamma-D-glutamyl-L-lysyl-D-alanyl-D-alanine. MurAc(oyl-L-Ala-D-gamma-Glu-L-Lys-D-Ala-D-Ala)-diphospho-undecaprenol + UDP-N-acetyl-alpha-D-glucosamine <=> Undecaprenyl-diphospho-N-acetylmuramoyl-(N-acetylglucosamine)-L-alanyl-gamma-D-glutamyl-L-lysyl-D-alanyl-D-alanine + UDP (R05662, EC 2.4.1.227). Catalysed by UDP-N-acetylglucosamine--N-acetylmuramyl-(pentapeptide) pyrophosphoryl-undecaprenol N-acetylglucosamine transferase: murG.
  XTP <=> Xanthosine 5'-phosphate. XTP + H2O <=> Xanthosine 5'-phosphate + Diphosphate (R02720, EC 3.6.1.66). Catalysed by XTP/dITP diphosphohydrolase: rdgB.
  Pantetheine <=> Pantetheine 4'-phosphate. ATP + Pantetheine <=> ADP + Pantetheine 4'-phosphate (R02971, EC 2.7.1.33). Catalysed by type III pantothenate kinase: coaX.
  UDP-N-acetylmuramoyl-L-alanine <=> UDP-N-acetylmuramate. ATP + UDP-N-acetylmuramate + L-Alanine <=> ADP + Orthophosphate + UDP-N-acetylmuramoyl-L-alanine (R03193, EC 6.3.2.8). Catalysed by UDP-N-acetylmuramate--alanine ligase: murC (RCFBP_10617).
  4-Trimethylammoniobutanal <=> 4-Trimethylammoniobutanoate. 4-Trimethylammoniobutanal + NAD+ + H2O <=> 4-Trimethylammoniobutanoate + NADH + H+ (R03283, EC 1.2.1.3). Catalysed by aldehyde dehydrogenase (NAD+): RCFBP_11081, RCFBP_11892.
  2-Carboxy-2,5-dihydro-5-oxofuran-2-acetate <=> 3-Carboxy-cis,cis-muconate (R03307, EC 5.5.1.2). Catalysed by 3-carboxy-cis,cis-muconate cycloisomerase: pcaB (RCFBP_11144).
  3-Carboxy-cis,cis-muconate <=> 3,4-Dihydroxybenzoate. 3,4-Dihydroxybenzoate + Oxygen <=> 3-Carboxy-cis,cis-muconate (R01631, EC 1.13.11.3). Catalysed by protocatechuate 3,4-dioxygenase, alpha subunit: pcaG (RCFBP_11907); protocatechuate 3,4-dioxygenase, beta subunit: pcaH (RCFBP_11908).
  2-Carboxy-2,5-dihydro-5-oxofuran-2-acetate <=> 2-Oxo-2,3-dihydrofuran-5-acetate. 2-Carboxy-2,5-dihydro-5-oxofuran-2-acetate <=> 2-Oxo-2,3-dihydrofuran-5-acetate + CO2 (R03470, EC 4.1.1.44). Catalysed by 4-carboxymuconolactone decarboxylase: RCFBP_11121, pcaC (RCFBP_11146), RCFBP_20794.
  3'-AMP <=> Adenosine. 3'-AMP + H2O <=> Adenosine + Orthophosphate (R01562, EC 3.1.3.6). Catalysed by 5'/3'-nucleotidase: surE.
  3'-UMP <=> Uridine. 3'-UMP + H2O <=> Uridine + Orthophosphate (R01877, EC 3.1.3.6). Catalysed by 5'/3'-nucleotidase: surE.
  Carbamate <=> Carbamoyl phosphate. ATP + Carbamate <=> ADP + Carbamoyl phosphate (R01395, EC 6.3.5.5). Catalysed by carbamoyl-phosphate synthase large subunit: carB; carbamoyl-phosphate synthase small subunit: carA.
  Glutaminyl-tRNA <=> L-Glutamine. ATP + L-Glutamine + tRNA(Gln) <=> AMP + Diphosphate + Glutaminyl-tRNA (R03652, EC 6.1.1.18). Catalysed by glutaminyl-tRNA synthetase: glnS (RCFBP_20629).
  5,6-Dihydroxyindole <=> Indole-5,6-quinone. 2 5,6-Dihydroxyindole + Oxygen <=> 2 Indole-5,6-quinone + 2 H2O (R04884, EC 1.14.18.1). Catalysed by tyrosinase: RCFBP_11480, RCFBP_21150.
  Phylloquinone <=> Phylloquinol. Phylloquinone + NADH + H+ <=> Phylloquinol + NAD+ (R03816, EC 1.6.5.2). Catalysed by NAD(P)H dehydrogenase (quinone): RCFBP_11187, wrbA, RCFBP_20802.
  Glutaminyl-tRNA <=> L-Glutamyl-tRNA(Gln). Glutaminyl-tRNA + L-Glutamate + Orthophosphate + ADP <=> L-Glutamyl-tRNA(Gln) + L-Glutamine + ATP + H2O (R03905, EC 6.3.5.7). Catalysed by aspartyl-tRNA(Asn)/glutamyl-tRNA(Gln) amidotransferase subunit A: RCFBP_20885, gatA (RCFBP_21387); aspartyl-tRNA(Asn)/glutamyl-tRNA(Gln) amidotransferase subunit B: gatB (RCFBP_21391); aspartyl-tRNA(Asn)/glutamyl-tRNA(Gln) amidotransferase subunit C: gatC (RCFBP_21386).
  3'-CMP <=> Cytidine. 3'-CMP + H2O <=> Cytidine + Orthophosphate (R02370, EC 3.1.3.6). Catalysed by 5'/3'-nucleotidase: surE.
  3-Hydroxyisovaleryl-CoA <=> 3-Methylcrotonyl-CoA. 3-Hydroxyisovaleryl-CoA <=> 3-Methylcrotonyl-CoA + H2O (R04137, EC 4.2.1.17). Catalysed by enoyl-CoA hydratase: paaF.
  (2S,3S)-3-Hydroxy-2-methylbutanoyl-CoA <=> 2-Methylbut-2-enoyl-CoA. (2S,3S)-3-Hydroxy-2-methylbutanoyl-CoA <=> 2-Methylbut-2-enoyl-CoA + H2O (R04204, EC 4.2.1.17). Catalysed by enoyl-CoA hydratase: paaF.
  2-Methylbut-2-enoyl-CoA <=> (S)-2-Methylbutanoyl-CoA. (S)-2-Methylbutanoyl-CoA + Acceptor <=> 2-Methylbut-2-enoyl-CoA + Reduced acceptor (R03172, EC 1.3.8.1, 1.3.8.7). Catalysed by butyryl-CoA dehydrogenase: RCFBP_21219; acyl-CoA dehydrogenase: RCFBP_11365.
  Phenylpropanoate <=> cis-3-(Carboxy-ethyl)-3,5-cyclo-hexadiene-1,2-diol. Phenylpropanoate + Oxygen + NADH + H+ <=> cis-3-(Carboxy-ethyl)-3,5-cyclo-hexadiene-1,2-diol + NAD+ (R06782, EC 1.14.12.19). Catalysed by 3-phenylpropionate/trans-cinnamate dioxygenase ferredoxin reductase component: RCFBP_20194; 3-phenylpropionate/trans-cinnamate dioxygenase ferredoxin component: RCFBP_20191.
  5-Hydroxyindoleacetaldehyde <=> 5-Hydroxyindoleacetate. 5-Hydroxyindoleacetaldehyde + NAD+ + H2O <=> 5-Hydroxyindoleacetate + H+ + NADH (R04903, EC 1.2.1.3). Catalysed by aldehyde dehydrogenase (NAD+): RCFBP_11081, RCFBP_11892.
  L-Selenocystathionine <=> Selenohomocysteine. L-Selenocystathionine + H2O <=> Selenohomocysteine + Ammonia + Pyruvate (R04941, EC 4.4.1.13). Catalysed by cysteine-S-conjugate beta-lyase: metC, RCFBP_11845.
  Selenohomocysteine <=> L-Selenomethionine. Selenohomocysteine + 5-Methyltetrahydropteroyltri-L-glutamate <=> L-Selenomethionine + Tetrahydropteroyltri-L-glutamate (R09365, EC 2.1.1.13). Catalysed by 5-methyltetrahydrofolate--homocysteine methyltransferase: metHa, metHb.
  L-Selenomethionine <=> Selenomethionyl-tRNA(Met). ATP + L-Selenomethionine + tRNA(Met) <=> AMP + Diphosphate + Selenomethionyl-tRNA(Met) (R04773, EC 6.1.1.10). Catalysed by methionyl-tRNA synthetase: metG (RCFBP_11040).
  Guanosine 3'-phosphate <=> Guanosine. Guanosine 3'-phosphate + H2O <=> Guanosine + Orthophosphate (R02148, EC 3.1.3.6). Catalysed by 5'/3'-nucleotidase: surE.
  trans-3-Chloroacrylic acid <=> trans-3-Chloroallyl aldehyde. trans-3-Chloroallyl aldehyde + H2O <=> trans-3-Chloroacrylic acid + 2 H+ (R05237, EC 1.2.1.3). Catalysed by aldehyde dehydrogenase (NAD+): RCFBP_11081, RCFBP_11892.
  trans-3-Chloroallyl aldehyde <=> trans-3-Chloro-2-propene-1-ol. trans-3-Chloro-2-propene-1-ol + NAD+ <=> trans-3-Chloroallyl aldehyde + NADH + H+ (R05233, EC 1.1.1.1). Catalysed by S-(hydroxymethyl)glutathione dehydrogenase / alcohol dehydrogenase: adhI; alcohol dehydrogenase, propanol-preferring: adhA, RCFBP_11485.
  cis-3-Chloroacrylic acid <=> cis-3-Chloroallyl aldehyde. cis-3-Chloroallyl aldehyde + H2O <=> cis-3-Chloroacrylic acid + 2 H+ (R05238, EC 1.2.1.3). Catalysed by aldehyde dehydrogenase (NAD+): RCFBP_11081, RCFBP_11892.
  cis-3-Chloroallyl aldehyde <=> cis-3-Chloro-2-propene-1-ol. cis-3-Chloro-2-propene-1-ol + NAD+ <=> cis-3-Chloroallyl aldehyde + NADH + H+ (R05234, EC 1.1.1.1). Catalysed by S-(hydroxymethyl)glutathione dehydrogenase / alcohol dehydrogenase: adhI; alcohol dehydrogenase, propanol-preferring: adhA, RCFBP_11485.
  Chloroacetic acid <=> Chloroacetaldehyde. Chloroacetaldehyde + NAD+ + H2O <=> Chloroacetic acid + NADH + H+ (R05286, EC 1.2.1.3). Catalysed by aldehyde dehydrogenase (NAD+): RCFBP_11081, RCFBP_11892.
  Chloroacetic acid <=> Glycolate. Chloroacetic acid + H2O <=> Glycolate + Hydrochloric acid (R05287, EC 3.8.1.2, 3.8.1.3). Catalysed by 2-haloacid dehalogenase: hadL (RCFBP_20068); haloacetate dehalogenase: dehH (RCFBP_21237).
  cis-2-Chloro-4-carboxymethylenebut-2-en-1,4-olide <=> 2-Chloromaleylacetate. cis-2-Chloro-4-carboxymethylenebut-2-en-1,4-olide + H2O <=> 2-Chloromaleylacetate (R05511, EC 3.1.1.45). Catalysed by carboxymethylenebutenolidase: RCFBP_11164.
  L-Allothreonine <=> Glycine. L-Allothreonine <=> Glycine + Acetaldehyde (R06171, EC 4.1.2.48). Catalysed by threonine aldolase: ltaA.
  2-Fluorobenzoate <=> 2-Fluorocyclohexadiene-cis,cis-1,2-diol-1-carboxylate. 2-Fluorobenzoate + NADH + H+ + Oxygen <=> 2-Fluorocyclohexadiene-cis,cis-1,2-diol-1-carboxylate + NAD+ (R08100, EC 1.14.12.10). Catalysed by benzoate/toluate 1,2-dioxygenase subunit alpha: benA; benzoate/toluate 1,2-dioxygenase subunit beta: benB; benzoate/toluate 1,2-dioxygenase reductase component: benC.
  3-Fluorobenzoate <=> 5-Fluorocyclohexadiene-cis,cis-1,2-diol-1-carboxylate. 3-Fluorobenzoate + NADH + H+ + Oxygen <=> 5-Fluorocyclohexadiene-cis,cis-1,2-diol-1-carboxylate + NAD+ (R08109, EC 1.14.12.10). Catalysed by benzoate/toluate 1,2-dioxygenase subunit alpha: benA; benzoate/toluate 1,2-dioxygenase subunit beta: benB; benzoate/toluate 1,2-dioxygenase reductase component: benC.
  5-Fluorocyclohexadiene-cis,cis-1,2-diol-1-carboxylate <=> 4-Fluorocatechol. 5-Fluorocyclohexadiene-cis,cis-1,2-diol-1-carboxylate + NAD+ <=> 4-Fluorocatechol + NADH + CO2 + H+ (R08112, EC 1.3.1.25). Catalysed by dihydroxycyclohexadiene carboxylate dehydrogenase: benD.
  4-Fluorocatechol <=> 3-Fluoro-cis,cis-muconate. 4-Fluorocatechol + Oxygen <=> 3-Fluoro-cis,cis-muconate (R08115, EC 1.13.11.1). Catalysed by catechol 1,2-dioxygenase: catA.
  3-Fluoro-cis,cis-muconate <=> 4-Fluoromuconolactone (R08116, EC 5.5.1.1). Catalysed by muconate cycloisomerase: catB.
  4-Fluoromuconolactone <=> 2-Maleylacetate. 4-Fluoromuconolactone + H2O <=> 2-Maleylacetate + Hydrofluoric acid (R08121, EC 3.1.1.45). Catalysed by carboxymethylenebutenolidase: RCFBP_11164.
  4-Fluorobenzoate <=> 4-Fluorocyclohexadiene-cis,cis-1,2-diol-1-carboxylate. 4-Fluorobenzoate + NADH + H+ + Oxygen <=> 4-Fluorocyclohexadiene-cis,cis-1,2-diol-1-carboxylate + NAD+ (R08110, EC 1.14.12.10). Catalysed by benzoate/toluate 1,2-dioxygenase subunit alpha: benA; benzoate/toluate 1,2-dioxygenase subunit beta: benB; benzoate/toluate 1,2-dioxygenase reductase component: benC.
  4-Fluorocyclohexadiene-cis,cis-1,2-diol-1-carboxylate <=> 4-Fluorocatechol. 4-Fluorocyclohexadiene-cis,cis-1,2-diol-1-carboxylate + NAD+ <=> 4-Fluorocatechol + NADH + CO2 + H+ (R08113, EC 1.3.1.25). Catalysed by dihydroxycyclohexadiene carboxylate dehydrogenase: benD.
  1D-chiro-Inositol <=> 1-Keto-D-chiro-inositol. 1D-chiro-Inositol + NAD+ <=> 1-Keto-D-chiro-inositol + NADH + H+ (R09951, EC 1.1.1.369). Catalysed by myo-inositol 2-dehydrogenase / D-chiro-inositol 1-dehydrogenase: iolG, RCFBP_20196.
  1-Keto-D-chiro-inositol <=> 2,4,6/3,5-Pentahydroxycyclohexanone (R09952, EC 5.3.99.11). Catalysed by 2-keto-myo-inositol isomerase: RCFBP_20192.
  L-Allothreonine <=> L-2-Amino-3-oxobutanoic acid. L-Allothreonine + NADP+ <=> L-2-Amino-3-oxobutanoic acid + NADPH + H+ (R10851, EC 1.1.1.381). Catalysed by 3-hydroxy acid dehydrogenase / malonic semialdehyde reductase: ydfG.
  (S)-2-Aminobutanoate <=> 2-Oxobutanoate. (S)-2-Aminobutanoate + 2-Oxoglutarate <=> 2-Oxobutanoate + L-Glutamate (R10991, EC 2.6.1.42). Catalysed by branched-chain amino acid aminotransferase: ilvE.
  (S)-2-Aminobutanoate <=> gamma-L-Glutamyl-L-2-aminobutyrate. ATP + L-Glutamate + (S)-2-Aminobutanoate <=> ADP + Orthophosphate + gamma-L-Glutamyl-L-2-aminobutyrate (R10993, EC 6.3.2.2). Catalysed by glutamate---cysteine ligase: RCFBP_21143.
  gamma-L-Glutamyl-L-2-aminobutyrate <=> Ophthalmate. ATP + gamma-L-Glutamyl-L-2-aminobutyrate + Glycine <=> ADP + Orthophosphate + Ophthalmate (R10994, EC 6.3.2.3). Catalysed by glutathione synthase: gshB.
  H. pylori KDO2-lipid IVA <=> Stearoyl-KDO2-lipid IVA. Octadecanoyl-[acyl-carrier protein] + H. pylori KDO2-lipid IVA <=> Stearoyl-KDO2-lipid IVA + Acyl-carrier protein (R12193, EC 2.3.1.-). Catalysed by Kdo2-lipid IVA lauroyltransferase/acyltransferase: htrB, RCFBP_21318.
  Acyl-[acyl-carrier protein] <=> Acyl phosphate. Acyl-[acyl-carrier protein] + Orthophosphate <=> Acyl phosphate + Acyl-carrier protein (R12240, EC 2.3.1.274). Catalysed by phosphate acyltransferase: plsX (RCFBP_20429).
  Acyl-[acyl-carrier protein] + Malonyl-[acyl-carrier protein] <=> 3-Oxoacyl-[acyl-carrier protein] + CO2 + Acyl-carrier protein (R02768, EC 2.3.1.179, 2.3.1.41). Catalysed by 3-oxoacyl-[acyl-carrier-protein] synthase I: RCFBP_21057; 3-oxoacyl-[acyl-carrier-protein] synthase II: fabF.

Other genes on the map
  ccoN (RCFBP_20151): Cytochrome C oxidase cbb3-type, subunit I [K00404; EC 7.1.1.9]
  ccoO (RCFBP_20150): Cytochrome C oxidase cbb3-type, mono-heme subunit II [K00405]
  ccoP (RCFBP_20148): Cytochrome C oxidase cbb3-type, di-heme subunit III [K00406]
  ccoQ (RCFBP_20149): Cytochrome C oxidase cbb3-type, membrane subunit [K00407]
  petA (RCFBP_10522): Cytochrome bC1 complex (ubiquinol:ferricytochrome c oxidoreductase), Rieske iron-sulfur subunit [K00411; EC 7.1.1.8]
  petB (RCFBP_10523): cytochrome bC1 complex (ubiquinol:ferricytochrome c oxidoreductase), transmembrane subunit [K00412]
  petC (RCFBP_10524): Cytochrome bC1 complex (ubiquinol:ferricytochrome c oxidoreductase), transmembrane subunit [K00413]
  RCFBP_10976: putative fatty acid desaturase [K00507; EC 1.14.19.1]
  atpB (RCFBP_10143): ATP synthase, F0 sector, subunit A [K02108]
  atpF (RCFBP_10145): ATP synthase, F0 sector, subunit B [K02109]
  atpE (RCFBP_10144): ATP synthase, F0 sector, subunit C [K02110]
  atpA (RCFBP_10147): ATP synthase, F1 sector, alpha subunit [K02111; EC 7.1.2.2, 7.2.2.1]
  atpD (RCFBP_10149): ATP synthase, F1 sector, beta subunit [K02112; EC 7.1.2.2, 7.2.2.1]
  atpH (RCFBP_10146): ATP synthase, F1 sector, delta subunit [K02113]
  atpC (RCFBP_10150): ATP synthase, F1 sector, epsilon subunit [K02114]
  atpG (RCFBP_10148): ATP synthase, F1 sector, gamma subunit [K02115]
  ctaG (RCFBP_21122): Cytochrome c oxidase assembly protein CtaG/Cox11 [K02258]
  coxA (RCFBP_21124): cytochrome C oxidase polypeptide I (cytochrome AA3 subunit 1) [K02274; EC 7.1.1.9]
  coxB (RCFBP_21125): cytochrome C oxidase polypeptide II precursor (cytochrome AA3 subunit 2) [K02275; EC 7.1.1.9]
  coxC (RCFBP_21120): cytochrome C oxidase subunit III [K02276; EC 7.1.1.9]
  cyoC (RCFBP_10541): cytochrome o ubiquinol oxidase, subunit III [K02299]
  cyoD (RCFBP_10542): cytochrome o ubiquinol oxidase, subunit IV [K02300]
  rfaC (RCFBP_20722): ADP-heptose; Lipopolysaccharide heptosyltransferase I [K02841; EC 2.4.99.23]
  rfaF (RCFBP_20909): ADP-heptose:LPS heptosyltransferase II [K02843; EC 2.4.99.24]
  RCFBP_11191: putative lipopolysaccharide transmembrane protein [K02847; EC 2.4.99.26]
  ftsI (RCFBP_10610): division-specific transpeptidase, penicillin-binding protein 3 [K03587; EC 3.4.16.4]
  mtgA (RCFBP_10685): Monofunctional biosynthetic peptidoglycan transglycosylase (Monofunctional TGase) [K03814; EC 2.4.99.28]
  ndh (RCFBP_11163): NADH dehydrogenase [K03885; EC 1.6.5.9]
  mrcA (RCFBP_10474): fused penicillin-binding protein 1a: transglycosylase (N-terminal); transpeptidase (C-terminal) [K05366; EC 2.4.99.28, 3.4.16.4]
  mrdA (RCFBP_21382): Peptidoglycan glycosyltransferase (penicillin-binding protein 2) [K05515; EC 3.4.16.4]
  dacC (RCFBP_21160): D-alanyl-D-alanine carboxypeptidase; penicillin-binding protein 6a [K07258; EC 3.4.16.4]
  dacB (RCFBP_20894): Serine-type D-Ala-D-Ala carboxypeptidase [K07259; EC 3.4.16.4, 3.4.21.-]
